Transport in an organism or community that the file does not name
Subsystem of 644_or_mb1_mdr_rdr_dp_mb2_lib_bz_fix (JorgeAEP/JorgeEspejel_MasterThesis), a genome-scale metabolic model of an organism or community that the file does not name. It holds 129 reactions and 107 genes.
The model file names no subsystems; reactions are grouped by the subsystem or pathway that their identifiers have in BiGG, VMH, KEGG or MetaCyc, so a group may be only a fragment of its pathway.

- 2-Phosphoglycolate [extracellular space] + H+ [extracellular space] ⇌ 2-Phosphoglycolate [cytosol] + H+ [cytosol]. 2 Phosphoglycolate transport inout via proton symport, no gene assigned.
- 3 AMP [extracellular space] + H+ [extracellular space] → 3 AMP [cytosol] + H+ [cytosol]. 3  AMP transport inout via proton symport, no gene assigned.
- 3 CMP [extracellular space] + H+ [extracellular space] → 3 CMP [cytosol] + H+ [cytosol]. 3  CMP transport in via proton symport, no gene assigned.
- 3 UMP [extracellular space] + H+ [extracellular space] → 3 UMP [cytosol] + H+ [cytosol]. 3  UMP transport in via proton symport, no gene assigned.
- L Arabinitol [extracellular space] ⇌ L Arabinitol [cytosol]. L arabinitol transport via passive diffusion, no gene assigned.
- N-Acetyl-D-glucosamine [extracellular space] + Phosphoenolpyruvate [cytosol] → N-Acetyl-D-glucosamine 6-phosphate [cytosol] + Pyruvate [cytosol]. N-Acetyl-D-glucosamine transport via PEP:Pyr PTS, encoded by JMCDPC_00773 or (JMCDPC_00772 and JMCDPC_00773).
- Phosphoenolpyruvate [cytosol] + D-Galactose [extracellular space] ⇌ Pyruvate [cytosol] + D-Galactose 6-phosphate [cytosol]. Galactose transport via PTS, encoded by JMCDPC_00772 and JMCDPC_00773.
- L-Alanine [extracellular space] + ATP [cytosol] + H2O [cytosol] → ADP [cytosol] + L-Alanine [cytosol] + H+ [cytosol] + Phosphate [cytosol]. L-alanine transport via ABC system, encoded by JMCDPC_03751 or JMCDPC_04169 or (JMCDPC_00092 and JMCDPC_00601 and JMCDPC_04056 and JMCDPC_04057 and JMCDPC_04059).
- Arbutin 6-phosphate [extracellular space] ⇌ Arbutin 6-phosphate [cytosol]. ARBT6Pt, no gene assigned.
- Arbutin [extracellular space] + Phosphoenolpyruvate [cytosol] → Arbutin 6-phosphate [cytosol] + Pyruvate [cytosol]. Arbutin transport via PEPPyr PTS, encoded by JMCDPC_00773 or (JMCDPC_00772 and JMCDPC_00773).
- L-Arabinose [extracellular space] + H+ [extracellular space] → L-Arabinose [cytosol] + H+ [cytosol]. L-arabinose transport via proton symport, encoded by JMCDPC_04852.
- L-Ascorbate [extracellular space] + Phosphoenolpyruvate [cytosol] → L-ascorbate-6-phosphate [cytosol] + Pyruvate [cytosol]. L-ascorbate transport via PEP:Pyr PTS, encoded by JMCDPC_00772 and JMCDPC_00773.
- L-Aspartate [extracellular space] + ATP [cytosol] + H2O [cytosol] → ADP [cytosol] + L-Aspartate [cytosol] + H+ [cytosol] + Phosphate [cytosol]. L-aspartate transport via ABC system (EC 3.6.3.21), encoded by JMCDPC_03751 or JMCDPC_04169 or (JMCDPC_02825 and JMCDPC_04169) or (JMCDPC_01187 and JMCDPC_01189 and JMCDPC_01190).
- ATP [cytosol] + Choline [extracellular space] + H2O [cytosol] → ADP [cytosol] + Choline [cytosol] + H+ [cytosol] + Phosphate [cytosol]. Choline transport via ABC system, encoded by JMCDPC_03291.
- ATP [cytosol] + Chsterol c [extracellular space] + H2O [cytosol] → ADP [cytosol] + Chsterol c [cytosol] + H+ [cytosol] + Phosphate [cytosol]. MNXR1163, encoded by JMCDPC_00718.
- Chromate [cytosol] + H+ [extracellular space] → Chromate [extracellular space] + H+ [cytosol]. Chromate transport out via proton antiport, encoded by JMCDPC_02765.
- ATP [cytosol] + L-Cysteine [extracellular space] + H2O [cytosol] → ADP [cytosol] + L-Cysteine [cytosol] + H+ [cytosol] + Phosphate [cytosol]. L-cysteine transport via ABC system (EC 3.6.3.21), encoded by JMCDPC_00503 or JMCDPC_03751 or JMCDPC_04169.
- Ala L asp L [extracellular space] + ATP [cytosol] + H2O [cytosol] → ADP [cytosol] + Ala L asp L [cytosol] + H+ [cytosol] + Phosphate [cytosol]. Dipeptide transport via ABC system  ala asp, encoded by JMCDPC_01274 and JMCDPC_01464.
- ATP [cytosol] + Gly glu L [extracellular space] + H2O [cytosol] → ADP [cytosol] + Gly glu L [cytosol] + H+ [cytosol] + Phosphate [cytosol]. Dipeptide transport via ABC system  gly glu, encoded by JMCDPC_01274 and JMCDPC_01464.
- ATP [cytosol] + H2O [cytosol] + Met L ala L C8H16N2O3S [extracellular space] → ADP [cytosol] + H+ [cytosol] + Met L ala L C8H16N2O3S [cytosol] + Phosphate [cytosol]. Dipeptide transport via ABC system  met ala, encoded by JMCDPC_01274 and JMCDPC_01464.
- ATP [cytosol] + Gly asp L [extracellular space] + H2O [cytosol] → ADP [cytosol] + Gly asp L [cytosol] + H+ [cytosol] + Phosphate [cytosol]. Dipeptide transport via ABC system  gly asp, encoded by JMCDPC_01274 and JMCDPC_01464.
- ATP [cytosol] + Gly pro L C7H12N2O3 [extracellular space] + H2O [cytosol] → ADP [cytosol] + Gly pro L C7H12N2O3 [cytosol] + H+ [cytosol] + Phosphate [cytosol]. Dipeptide transport via ABC system  gly pro L, encoded by JMCDPC_01274 and JMCDPC_01464.
- ATP [cytosol] + Cys Gly [extracellular space] + H2O [cytosol] → ADP [cytosol] + Cys Gly [cytosol] + H+ [cytosol] + Phosphate [cytosol]. Dipeptide transport via ABC system  cgly, encoded by JMCDPC_01274 and JMCDPC_01464.
- Ala L glu L [extracellular space] + ATP [cytosol] + H2O [cytosol] → ADP [cytosol] + Ala L glu L [cytosol] + H+ [cytosol] + Phosphate [cytosol]. Dipeptide transport via ABC system  ala glu, encoded by JMCDPC_01274 and JMCDPC_01464.
- ATP [cytosol] + Gly asn L [extracellular space] + H2O [cytosol] → ADP [cytosol] + Gly asn L [cytosol] + H+ [cytosol] + Phosphate [cytosol]. Dipeptide transport via ABC system  gly asn, encoded by JMCDPC_01274 and JMCDPC_01464.
- 5'-deoxyribose [cytosol] → 5'-deoxyribose [extracellular space]. 5-Deoxy-D-ribose transport by diffusion, no gene assigned.
- 5-Methylthio-5-deoxy-D-ribulose 1-phosphate [cytosol] → 5-Methylthio-5-deoxy-D-ribulose 1-phosphate [extracellular space]. S-methyl-5-thio-D-ribose 1-phosphate transport via diffusion, no gene assigned.
- 1-deoxy-D-xylulose [extracellular space] ⇌ 1-deoxy-D-xylulose [periplasm]. 1-deoxy-d-xyluose transport, no gene assigned.
- ATP [cytosol] + Fe2+ [extracellular space] + H2O [cytosol] → ADP [cytosol] + Fe2+ [cytosol] + H+ [cytosol] + Phosphate [cytosol]. Iron (II) transport via ABC system, encoded by JMCDPC_02290 or JMCDPC_03665 or JMCDPC_04362.
- ATP [cytosol] + Iron (Fe3+) [extracellular space] + H2O [cytosol] → ADP [cytosol] + Iron (Fe3+) [cytosol] + H+ [cytosol] + Phosphate [cytosol]. Iron (III) transport via ABC system (EC 3.6.3.30), encoded by JMCDPC_02903 or JMCDPC_03667.
- Formate [extracellular space] + H+ [extracellular space] → Formate [cytosol] + H+ [cytosol]. Formate transport in via proton symport, encoded by JMCDPC_03394.
- D-Fructose [extracellular space] + Phosphoenolpyruvate [cytosol] → D-Fructose 1-phosphate [cytosol] + Pyruvate [cytosol]. D-fructose transport via PEP:Pyr PTS, encoded by JMCDPC_00771 or JMCDPC_00773 or (JMCDPC_00024 and JMCDPC_00773) or (JMCDPC_00771 and JMCDPC_00773) or (JMCDPC_00772 and JMCDPC_00773) or (JMCDPC_00024 and JMCDPC_00772 and JMCDPC_00773).
- Beta D glucose 6 phosphate [extracellular space] ⇌ Beta D glucose 6 phosphate [cytosol]. G6P_Bt, no gene assigned.
- D-Galactonate [extracellular space] + H+ [extracellular space] → D-Galactonate [cytosol] + H+ [cytosol]. D-galactonate transport via proton symport, reversible, encoded by JMCDPC_00770.
- ATP [cytosol] + Galactomannan(n=4 repeat units mannose, alpha-1,4 man) [extracellular space] + H2O [cytosol] → ADP [cytosol] + Galactomannan(n=4 repeat units mannose, alpha-1,4 man) [cytosol] + H+ [cytosol] + Phosphate [cytosol]. Galactomannan transport via ABC system, encoded by JMCDPC_01275 and JMCDPC_03014.
- ATP [cytosol] + Galactomannan(n=6 repeat units mannose, alpha-1,4 man) [extracellular space] + H2O [cytosol] → ADP [cytosol] + Galactomannan(n=6 repeat units mannose, alpha-1,4 man) [cytosol] + H+ [cytosol] + Phosphate [cytosol]. Galactomannan transport via ABC system, encoded by JMCDPC_01275 and JMCDPC_03014.
- Galactitol [extracellular space] + Phosphoenolpyruvate [cytosol] → Galactitol 1-phosphate [cytosol] + Pyruvate [cytosol]. Galactitol transport via PEP:Pyr PTS, encoded by JMCDPC_00773 or (JMCDPC_00772 and JMCDPC_00773).
- D-Galacturonate [extracellular space] ⇌ D-Galacturonate [cytosol]. D-Galacturonate transport (transport mechanism unknown - evidence from biolog data), no gene assigned.
- D-Galacturonate [extracellular space] + H+ [extracellular space] → D-Galacturonate [cytosol] + H+ [cytosol]. D-galacturonate transport via proton symport, reversible, encoded by JMCDPC_02194.
- D-Glucosamine [extracellular space] + Phosphoenolpyruvate [cytosol] → D-Glucosamine 6-phosphate [cytosol] + Pyruvate [cytosol]. D-glucosamine transport via PEP:Pyr PTS, encoded by JMCDPC_00772 and JMCDPC_00773.
- ATP [cytosol] + Glucomannan (n=4 repeat units, glc beta-1,4 man) [extracellular space] + H2O [cytosol] → ADP [cytosol] + Glucomannan (n=4 repeat units, glc beta-1,4 man) [cytosol] + H+ [cytosol] + Phosphate [cytosol]. Glucomannan transport via ABC system, encoded by JMCDPC_01275 and JMCDPC_03014.
- ATP [cytosol] + Glucomannan (n=6 repeat units, glc beta-1,4 man) [extracellular space] + H2O [cytosol] → ADP [cytosol] + Glucomannan (n=6 repeat units, glc beta-1,4 man) [cytosol] + H+ [cytosol] + Phosphate [cytosol]. Glucomannan transport via ABC system, encoded by JMCDPC_01275 and JMCDPC_03014.
- D-Glucuronate [extracellular space] + H+ [extracellular space] → D-Glucuronate [cytosol] + H+ [cytosol]. D-glucuronate transport via proton symport, reversible, encoded by JMCDPC_02194.
- ATP [cytosol] + D-Glucose [extracellular space] + H2O [cytosol] → ADP [cytosol] + D-Glucose [cytosol] + H+ [cytosol] + Phosphate [cytosol]. D-glucose transport via ABC system (EC 3.6.3.17), encoded by (JMCDPC_01422 and JMCDPC_04852) or (JMCDPC_02903 and JMCDPC_04851 and JMCDPC_04852).
- D-Glucose [extracellular space] + Phosphoenolpyruvate [cytosol] → D-Glucose 6-phosphate [cytosol] + Pyruvate [cytosol]. D-glucose transport via PEP:Pyr PTS, encoded by JMCDPC_00773 or (JMCDPC_00771 and JMCDPC_00773) or (JMCDPC_00772 and JMCDPC_00773).
- ATP [cytosol] + L-Glutamine [extracellular space] + H2O [cytosol] → ADP [cytosol] + L-Glutamine [cytosol] + H+ [cytosol] + Phosphate [cytosol]. L-glutamine transport via ABC system (EC 3.6.3.21), encoded by JMCDPC_00432 or JMCDPC_02888 or JMCDPC_03751 or JMCDPC_04169 or (JMCDPC_00431 and JMCDPC_00502) or (JMCDPC_04168 and JMCDPC_04169) or (JMCDPC_04165 and JMCDPC_04167 and JMCDPC_04169).
- ATP [cytosol] + L-Glutamate [extracellular space] + H2O [cytosol] → ADP [cytosol] + L-Glutamate [cytosol] + H+ [cytosol] + Phosphate [cytosol]. L-glutamate transport via ABC system (EC 3.6.3.21), encoded by JMCDPC_00431 or JMCDPC_03751 or JMCDPC_04169 or (JMCDPC_02825 and JMCDPC_04169) or (JMCDPC_01187 and JMCDPC_01189 and JMCDPC_01190).
- ATP [cytosol] + Glycine betaine [extracellular space] + H2O [cytosol] → ADP [cytosol] + Glycine betaine [cytosol] + H+ [cytosol] + Phosphate [cytosol]. Glycine betaine transport via ABC system, encoded by JMCDPC_00084 or JMCDPC_03291.
- ATP [cytosol] + Glycerol 3-phosphate [extracellular space] + H2O [cytosol] → ADP [cytosol] + Glycerol 3-phosphate [cytosol] + H+ [cytosol] + Phosphate [cytosol]. Sn-Glycerol 3-phosphate transport via ABC system (EC 3.6.3.20), encoded by JMCDPC_02320.
- ATP [cytosol] + Glycine [periplasm] + H2O [cytosol] → ADP [cytosol] + Glycine [cytosol] + H+ [cytosol] + Phosphate [cytosol]. Glycine transport via ABC system, encoded by (JMCDPC_02012 and JMCDPC_02138) or (JMCDPC_02383 and JMCDPC_03749 and JMCDPC_04168).
- ATP [cytosol] + Reduced glutathione [extracellular space] + H2O [cytosol] → ADP [cytosol] + Reduced glutathione [cytosol] + H+ [cytosol] + Phosphate [cytosol]. Glutathione transport, encoded by JMCDPC_00503 or JMCDPC_01464 or JMCDPC_04169.
- Hydrogen sulfide [cytosol] ⇌ Hydrogen sulfide [extracellular space]. H2s transport (diffusion), spontaneous (no gene).
- ATP [cytosol] + H2O [cytosol] + Protoheme [extracellular space] → ADP [cytosol] + H+ [cytosol] + Protoheme [cytosol] + Phosphate [cytosol]. Heme transport via ABC system (EC 3.6.3.41), encoded by JMCDPC_01920.
- ATP [cytosol] + H2O [cytosol] + Hexanesulfonate [extracellular space] → ADP [cytosol] + H+ [cytosol] + Hexanesulfonate [cytosol] + Phosphate [cytosol]. Hexanesulfonate transport via ABC system, encoded by JMCDPC_02537 and JMCDPC_02538 and JMCDPC_02539.
- Mercury charged 2 [extracellular space] ⇌ Mercury charged 2 [cytosol]. Mercury transport, encoded by JMCDPC_00420.
- 3-[(3aS,4S,5R,7aS)-5-hydroxy-7a-methyl-1-oxo-octahydro-1H-indene-4-carboxylate [extracellular space] ⇌ 3-[(3aS,4S,5R,7aS)-5-hydroxy-7a-methyl-1-oxo-octahydro-1H-indene-4-carboxylate [cytosol]. THIA Transport, no gene assigned.
- ATP [cytosol] + H2O [cytosol] + L-Histidine [extracellular space] → ADP [cytosol] + H+ [cytosol] + L-Histidine [cytosol] + Phosphate [cytosol]. L-histidine transport via ABC system (EC 3.6.3.21), encoded by JMCDPC_00503 or JMCDPC_03751 or JMCDPC_04169.
- 4-Hydroxyphenylacetate [extracellular space] + H+ [extracellular space] → 4-Hydroxyphenylacetate [cytosol] + H+ [cytosol]. Ydroxyphenylacetate transport in via proton symporter, no gene assigned.
- ATP [cytosol] + H2O [cytosol] + L-Isoleucine [extracellular space] → ADP [cytosol] + H+ [cytosol] + L-Isoleucine [cytosol] + Phosphate [cytosol]. L-isoleucine transport via ABC system, encoded by JMCDPC_03751 or JMCDPC_04169 or (JMCDPC_00092 and JMCDPC_00601 and JMCDPC_04056 and JMCDPC_04057 and JMCDPC_04059).
- Myo-Inositol [extracellular space] ⇌ Myo-Inositol [cytosol]. Myo-Inositol transport (transport mechanism unknown - evidence from biolog data), no gene assigned.
- ATP [cytosol] + H2O [cytosol] + Myo-Inositol [extracellular space] → ADP [cytosol] + H+ [cytosol] + Myo-Inositol [cytosol] + Phosphate [cytosol]. Inositol transport in via ABC transport, encoded by JMCDPC_04854.
- L-Cysteate [extracellular space] + ATP [cytosol] + H2O [cytosol] → L-Cysteate [cytosol] + ADP [cytosol] + H+ [cytosol] + Phosphate [cytosol]. Cysteate transport via ABC system, encoded by JMCDPC_02537 and JMCDPC_02538 and JMCDPC_02539.
- ATP [cytosol] + H2O [cytosol] + L-Leucine [extracellular space] → ADP [cytosol] + H+ [cytosol] + L-Leucine [cytosol] + Phosphate [cytosol]. L-leucine transport via ABC system, encoded by JMCDPC_03751 or JMCDPC_04169 or (JMCDPC_00092 and JMCDPC_00601 and JMCDPC_04056 and JMCDPC_04057 and JMCDPC_04059).
- H+ [extracellular space] + L-Lysine [cytosol] → H+ [cytosol] + L-Lysine [extracellular space]. L lysine transport out via proton antiport reversible, encoded by JMCDPC_00660 or JMCDPC_04884.
- ATP [cytosol] + H2O [cytosol] + Maltoheptaose [extracellular space] → ADP [cytosol] + H+ [cytosol] + Maltoheptaose [cytosol] + Phosphate [cytosol]. MALTHPabc, encoded by JMCDPC_02903 and JMCDPC_04851 and JMCDPC_04852.
- ATP [cytosol] + H2O [cytosol] + Maltohexaose [extracellular space] → ADP [cytosol] + H+ [cytosol] + Maltohexaose [cytosol] + Phosphate [cytosol]. Maltohexaose transport via ABC system, encoded by JMCDPC_02322 and JMCDPC_04851.
- ATP [cytosol] + H2O [cytosol] + Maltotriose [extracellular space] → ADP [cytosol] + H+ [cytosol] + Maltotriose [cytosol] + Phosphate [cytosol]. Maltotriose transport via ABC system (EC 3.6.3), encoded by JMCDPC_02322 and JMCDPC_04851.
- ATP [cytosol] + H2O [cytosol] + Maltose [extracellular space] → ADP [cytosol] + H+ [cytosol] + Maltose [cytosol] + Phosphate [cytosol]. Maltose transport via ABC system (EC 3.6.3.19), encoded by JMCDPC_02322 or JMCDPC_04851 or JMCDPC_04852 or (JMCDPC_01422 and JMCDPC_04852) or (JMCDPC_02903 and JMCDPC_04851 and JMCDPC_04852).
- Maltose [extracellular space] + Phosphoenolpyruvate [cytosol] → Maltose 6'-phosphate [cytosol] + Pyruvate [cytosol]. Maltose transport via PEP:Pyr PTS, encoded by JMCDPC_00772 and JMCDPC_00773.
- D-Malate [extracellular space] ⇌ D-Malate [cytosol]. D-Malate transport (transport mechanism unknown - evidence from biolog data), no gene assigned.
- D-Mannose [extracellular space] + Phosphoenolpyruvate [cytosol] → D-Mannose 6-phosphate [cytosol] + Pyruvate [cytosol]. D-mannose transport via PEP:Pyr PTS, encoded by JMCDPC_00771 or JMCDPC_00773 or (JMCDPC_00771 and JMCDPC_00773) or (JMCDPC_00772 and JMCDPC_00773).
- ATP [cytosol] + H2O [cytosol] + D-Methionine [extracellular space] → ADP [cytosol] + H+ [cytosol] + D-Methionine [cytosol] + Phosphate [cytosol]. D-methionine transport via ABC system, encoded by JMCDPC_02603.
- ATP [cytosol] + H2O [cytosol] + L methionine R oxide [extracellular space] → ADP [cytosol] + H+ [cytosol] + L methionine R oxide [cytosol] + Phosphate [cytosol]. L methionine R oxide transport via ABC system, encoded by JMCDPC_02603.
- ATP [cytosol] + H2O [cytosol] + L Methionine S oxide [extracellular space] → ADP [cytosol] + H+ [cytosol] + L Methionine S oxide [cytosol] + Phosphate [cytosol]. L methionine S oxide transport via ABC system, encoded by JMCDPC_02603.
- ATP [cytosol] + H2O [cytosol] + L-Methionine [extracellular space] → ADP [cytosol] + H+ [cytosol] + L-Methionine [cytosol] + Phosphate [cytosol]. L-methionine transport via ABC system, encoded by JMCDPC_02603 or JMCDPC_02604 or JMCDPC_03751 or JMCDPC_04169.
- Magnesium [cytosol] ⇌ Magnesium [extracellular space]. Magnesium transport in/out via permease (no H+), encoded by JMCDPC_00741 or JMCDPC_01631 or JMCDPC_02100.
- D-Mannitol 1-phosphate [extracellular space] ⇌ D-Mannitol 1-phosphate [cytosol]. D-Mannitol 1-phosphate transport (transport mechanism unknown - evidence from biolog data), no gene assigned.
- D-Mannitol [extracellular space] + Phosphoenolpyruvate [cytosol] → D-Mannitol 1-phosphate [cytosol] + Pyruvate [cytosol]. Mannitol transport via PEP:Pyr PTS, encoded by JMCDPC_00773 or (JMCDPC_00772 and JMCDPC_00773).
- ATP [cytosol] + H2O [cytosol] + Manganese [extracellular space] → ADP [cytosol] + H+ [cytosol] + Manganese [cytosol] + Phosphate [cytosol]. Manganese transport via ABC system (EC 3.6.3.35), encoded by JMCDPC_00257.
- ATP [cytosol] + H2O [cytosol] + Molybdate [extracellular space] → ADP [cytosol] + H+ [cytosol] + Molybdate [cytosol] + Phosphate [cytosol]. Molybdate transport via ABC system (EC 3.6.3.29), encoded by JMCDPC_01881 or JMCDPC_01891 or JMCDPC_02541.
- ATP [cytosol] + H2O [cytosol] + Methanesulfonate [extracellular space] → ADP [cytosol] + H+ [cytosol] + Methanesulfonate [cytosol] + Phosphate [cytosol]. Methanesulfonate transport via ABC system, encoded by JMCDPC_02537 and JMCDPC_02538 and JMCDPC_02539.
- H+ [extracellular space] + Nitrate [extracellular space] → H+ [cytosol] + Nitrate [cytosol]. Nitrate transport in via proton symport, encoded by JMCDPC_01991.
- H+ [periplasm] + Octadecanoate (n-C18:0) [periplasm] → H+ [cytosol] + Octadecanoate (n-C18:0) [cytosol]. Octadecanoate transport via proton symport, encoded by JMCDPC_01351.
- H+ [periplasm] + Octadecenoate (n-C18:1) [periplasm] → H+ [cytosol] + Octadecenoate (n-C18:1) [cytosol]. Octadecenoate transport via proton symport, encoded by JMCDPC_01351.
- Oxalate [extracellular space] ⇌ Oxalate [cytosol]. OXAt_1, no gene assigned.
- Phenylethyl alcohol [cytosol] ⇌ Phenylethyl alcohol [extracellular space]. Phenylethylalcohol transport, no gene assigned.
- Phenol palmitic acid [extracellular space] ⇌ Phenol palmitic acid [cytosol]. PHDCAt, no gene assigned.
- Pimelate [extracellular space] → Pimelate [cytosol]. PIMEtr, no gene assigned.
- 3 Sodium [extracellular space] + Phosphate [extracellular space] → 3 Sodium [cytosol] + Phosphate [cytosol]. Phosphate transport in/out via three Na+ symporter, encoded by JMCDPC_01959.
- Phenol phthiocerol dimycocerosate (Mtb) [cytosol] → Phenol phthiocerol dimycocerosate (Mtb) [extracellular space]. Ppdima translocase, encoded by JMCDPC_01354.
- H+ [extracellular space] + Diphosphate [extracellular space] → H+ [cytosol] + Diphosphate [cytosol]. Diphosphate transporter,, no gene assigned.
- ATP [cytosol] + H2O [cytosol] + Proline-histidine-glutamine tripeptide [extracellular space] → ADP [cytosol] + H+ [cytosol] + Phosphate [cytosol] + Proline-histidine-glutamine tripeptide [cytosol]. Tripeptide Opp3 transport, encoded by JMCDPC_01464.
- ATP [cytosol] + H2O [cytosol] + L-Proline [extracellular space] → ADP [cytosol] + H+ [cytosol] + Phosphate [cytosol] + L-Proline [cytosol]. L-proline transport via ABC system, encoded by JMCDPC_00084 or JMCDPC_03751 or JMCDPC_04169.
- ATP [cytosol] + H2O [cytosol] + Putrescine [extracellular space] → ADP [cytosol] + H+ [cytosol] + Phosphate [cytosol] + Putrescine [cytosol]. Putrescine transport via ABC system (EC 3.6.3.31), encoded by JMCDPC_02263 or JMCDPC_02728 or JMCDPC_02903 or JMCDPC_03971 or (JMCDPC_03971 and JMCDPC_03972) or (JMCDPC_03650 and JMCDPC_03971 and JMCDPC_03972).
- L-Rhamnose [extracellular space] ⇌ L-Rhamnose [cytosol]. L-Rhamnose transport (transport mechanism unknown - evidence from biolog data), no gene assigned.
- ATP [cytosol] + H2O [cytosol] + L-Rhamnose [extracellular space] → ADP [cytosol] + H+ [cytosol] + Phosphate [cytosol] + L-Rhamnose [cytosol]. L-rhamnose transport (ATP-dependent), encoded by JMCDPC_01275 and JMCDPC_01276.
- ATP [cytosol] + H2O [cytosol] + Serine-glutamine-glycine tripeptide [extracellular space] → ADP [cytosol] + H+ [cytosol] + Phosphate [cytosol] + Serine-glutamine-glycine tripeptide [cytosol]. Tripeptide transport, encoded by JMCDPC_01464.
- ATP [cytosol] + H2O [cytosol] + L-Serine [periplasm] → ADP [cytosol] + H+ [cytosol] + Phosphate [cytosol] + L-Serine [cytosol]. L-serine transport via ABC system (periplasm), encoded by JMCDPC_02012 and JMCDPC_02138.
- H+ [extracellular space] + Shikimate [extracellular space] → H+ [cytosol] + Shikimate [cytosol]. SKMt2, encoded by JMCDPC_04627.
- ATP [cytosol] + H2O [cytosol] + Iron bound extracellular staphyloferrin B [extracellular space] → ADP [cytosol] + Iron (Fe3+) [cytosol] + H+ [cytosol] + Phosphate [cytosol] + Staphyloferrin B [cytosol]. Siderophore Mediated Iron Acquisition: Staphyloferrin A transport via ABC, encoded by JMCDPC_03665.
- Staphyloferrin B [cytosol] → Staphyloferrin B [extracellular space]. STFRNBt, no gene assigned.
- ATP [cytosol] + H2O [cytosol] + Iron bound extracellular staphyloferrin A [extracellular space] → ADP [cytosol] + Iron (Fe3+) [cytosol] + H+ [cytosol] + Phosphate [cytosol] + Staphyloferrin A [cytosol]. Siderophore Mediated Iron Acquisition: Staphyloferrin B transport via ABC, encoded by JMCDPC_03665.
- ATP [cytosol] + H2O [cytosol] + Staphyloferrin A [cytosol] → ADP [cytosol] + H+ [cytosol] + Phosphate [cytosol] + Staphyloferrin A [extracellular space]. Siderophore Mediated Iron Acquisition: Staphyloferrin A export, encoded by JMCDPC_03665.
- Staphyloferrin A [cytosol] → Staphyloferrin A [extracellular space]. STFRNAt, encoded by JMCDPC_00887.
- H+ [extracellular space] + Sulfate [extracellular space] → H+ [cytosol] + Sulfate [cytosol]. Sulfate transport in via proton symport, encoded by JMCDPC_04196 or JMCDPC_04925.
- ATP [cytosol] + H2O [cytosol] + Spermidine [extracellular space] → ADP [cytosol] + H+ [cytosol] + Phosphate [cytosol] + Spermidine [cytosol]. Spermidine transport via ABC system (EC 3.6.3.31), encoded by JMCDPC_02263 or JMCDPC_02903 or JMCDPC_03971 or (JMCDPC_03971 and JMCDPC_03972).
- ATP [cytosol] + H2O [cytosol] + Sucrose [periplasm] → ADP [cytosol] + H+ [cytosol] + Phosphate [cytosol] + Sucrose [cytosol]. Sucrose ABC transporter (periplasm), encoded by JMCDPC_02322.
- Phosphoenolpyruvate [cytosol] + Sucrose [extracellular space] → Pyruvate [cytosol] + Sucrose 6-phosphate [cytosol]. Sucrose transport via PEP:Pyr PTS, encoded by JMCDPC_00773 or (JMCDPC_00772 and JMCDPC_00773).
- ATP [cytosol] + H2O [cytosol] + Sulfate [extracellular space] → ADP [cytosol] + H+ [cytosol] + Phosphate [cytosol] + Sulfate [cytosol]. Sulfate transport via ABC system (EC 3.6.3.25), encoded by JMCDPC_02541 or JMCDPC_02633 or JMCDPC_02903 or (JMCDPC_02757 and JMCDPC_02903) or (JMCDPC_02630 and JMCDPC_02631 and JMCDPC_02632 and JMCDPC_02633).
- Sulfur [extracellular space] ⇌ Sulfur [cytosol]. Sulfur diffusion, spontaneous (no gene).
- D-tartrate [extracellular space] ⇌ D-tartrate [cytosol]. D-tartrate transport (transport mechanism unknown - evidence from biolog data), no gene assigned.
- ATP [cytosol] + H2O [cytosol] + Taurine [extracellular space] → ADP [cytosol] + H+ [cytosol] + Phosphate [cytosol] + Taurine [cytosol]. Taurine transport via ABC system (EC 3.6.3.36), encoded by JMCDPC_01554 or JMCDPC_03309 or JMCDPC_04615 or (JMCDPC_02517 and JMCDPC_02522) or (JMCDPC_02522 and JMCDPC_02539) or (JMCDPC_02537 and JMCDPC_02538 and JMCDPC_02539).
- ATP [cytosol] + H2O [cytosol] + Trehalose [extracellular space] → ADP [cytosol] + H+ [cytosol] + Phosphate [cytosol] + Trehalose [cytosol]. Trehalose  transport via ABC system, encoded by JMCDPC_02903 and JMCDPC_04851 and JMCDPC_04852.
- Phosphoenolpyruvate [cytosol] + Trehalose [extracellular space] → Pyruvate [cytosol] + Alpha,alpha'-Trehalose 6-phosphate [cytosol]. Trehalose transport via PEP:Pyr PTS (EC 2.7.1.69), encoded by JMCDPC_00773 or (JMCDPC_00772 and JMCDPC_00773).
- H+ [extracellular space] + Thiosulfate [extracellular space] → H+ [cytosol] + Thiosulfate [cytosol]. Thiosulfate permease, encoded by JMCDPC_02722.
- ATP [cytosol] + H2O [cytosol] + Thiosulfate [extracellular space] → ADP [cytosol] + H+ [cytosol] + Phosphate [cytosol] + Thiosulfate [cytosol]. Thiosulfate transport via ABC system (EC 3.6.3.25), encoded by JMCDPC_02541 or (JMCDPC_02757 and JMCDPC_02903).
- H+ [extracellular space] + Uracil [extracellular space] → H+ [cytosol] + Uracil [cytosol]. Uracil transport in via proton symport, encoded by JMCDPC_01311.
- ATP [cytosol] + H2O [cytosol] + L-Valine [extracellular space] → ADP [cytosol] + H+ [cytosol] + Phosphate [cytosol] + L-Valine [cytosol]. L-valine transport via ABC system, encoded by JMCDPC_03751 or JMCDPC_04169 or (JMCDPC_00092 and JMCDPC_00601 and JMCDPC_04056 and JMCDPC_04057 and JMCDPC_04059).
- ATP [cytosol] + H2O [cytosol] + D-Xylose [extracellular space] → ADP [cytosol] + H+ [cytosol] + Phosphate [cytosol] + D-Xylose [cytosol]. D-xylose transport via ABC system, encoded by JMCDPC_01276 or (JMCDPC_02042 and JMCDPC_02044 and JMCDPC_04605).
- H+ [extracellular space] + D-Xylose [extracellular space] → H+ [cytosol] + D-Xylose [cytosol]. D-xylose transport in via proton symport, encoded by JMCDPC_04852.
- ATP [cytosol] + H2O [cytosol] + Zinc [extracellular space] → ADP [cytosol] + H+ [cytosol] + Phosphate [cytosol] + Zinc [cytosol]. Zinc transport via ABC system (EC 3.6.3.5), encoded by JMCDPC_04669.
- R Acetoin [extracellular space] + ATP [cytosol] + H2O [cytosol] → R Acetoin [cytosol] + ADP [cytosol] + H+ [cytosol] + Phosphate [cytosol]. Acetoin transport via ABC system, encoded by JMCDPC_04110 or (JMCDPC_02761 and JMCDPC_04111).
- R Acetoin [cytosol] + ATP [cytosol] + H2O [cytosol] → R Acetoin [extracellular space] + ADP [cytosol] + H+ [cytosol] + Phosphate [cytosol]. Acetoin efflux  via ABC system, encoded by JMCDPC_02761 and JMCDPC_04111.
- Co2+ [cytosol] ⇌ Co2+ [extracellular space]. Cobalt (Co+2) transport via diffusion (extracellular to cytoplasm), encoded by JMCDPC_00741 or JMCDPC_01631.
- ATP [cytosol] + Co2+ [extracellular space] + H2O [cytosol] → ADP [cytosol] + Co2+ [cytosol] + H+ [cytosol] + Phosphate [cytosol]. Cobalt transport via ABC system, encoded by JMCDPC_03578.
- ATP [cytosol] + Copper [extracellular space] + H2O [cytosol] → ADP [cytosol] + Copper [cytosol] + H+ [cytosol] + Phosphate [cytosol]. Copper transport via ABC system (EC 3.6.3.4), encoded by JMCDPC_02957 or JMCDPC_03687.
- ATP [cytosol] + Copper [cytosol] + H2O [cytosol] → ADP [cytosol] + Copper [extracellular space] + H+ [cytosol] + Phosphate [cytosol]. Copper export via ATPase (EC 3.6.3.4), encoded by JMCDPC_02957 or JMCDPC_03687 or (JMCDPC_00420 and JMCDPC_03687).
- ATP [cytosol] + H2O [cytosol] + D-Ribose [extracellular space] → ADP [cytosol] + H+ [cytosol] + Phosphate [cytosol] + D-Ribose [cytosol]. D-ribose transport via ABC system (EC 3.6.3.17), encoded by JMCDPC_02044 or (JMCDPC_01422 and JMCDPC_04852) or (JMCDPC_01578 and JMCDPC_04606) or (JMCDPC_02043 and JMCDPC_04606) or (JMCDPC_02043 and JMCDPC_02044 and JMCDPC_03509) or (JMCDPC_02903 and JMCDPC_04851 and JMCDPC_04852) or (JMCDPC_02043 and JMCDPC_04604 and JMCDPC_04606 and JMCDPC_04607).
- ATP [cytosol] + H2O [cytosol] + D-Ribose [cytosol] → ADP [cytosol] + H+ [cytosol] + Phosphate [cytosol] + D-Ribose [extracellular space]. D ribose transport out via ABC system, encoded by JMCDPC_02043 and JMCDPC_04604 and JMCDPC_04606 and JMCDPC_04607.